Biotin biosynthesis in Photobacterium profundum SS9
Subsystem of Photobacterium profundum SS9 SEED model (ModelSEED/ProjectNotebooks), a genome-scale metabolic model of Photobacterium profundum SS9. It holds 4 reactions and 5 genes.

reaction | equation | compartment | EC | gene rule | PMID
rxn02297: 6-Carboxyhexanoyl-CoA:L-alanine C-carboxyhexanoyltransferase | L-Alanine + H+ + Pimeloyl-CoA -> CoA + CO2 + 8-Amino-7-oxononanoate | cytosol | 2.3.1.47 | (peg.1871) or (peg.4589) | -
rxn02312: S-Adenosyl-L-methionine:8-amino-7-oxononanoate aminotransferase | S-Adenosyl-L-methionine + 8-Amino-7-oxononanoate <-> 7-8-Diaminononanoate + S-Adenosyl-4-methylthio-2-oxobutanoate | cytosol | 2.6.1.62 | peg.4591 | -
rxn02277: 7,8-Diaminononanoate:carbon-dioxide cyclo-ligase | ATP + CO2 + 7-8-Diaminononanoate -> ADP + Phosphate + 3 H+ + Dethiobiotin | cytosol | 6.3.3.3 | peg.4587 | -
rxn00792: Biotin:CoA ligase (AMP-forming) | PPi + Biotinyl-5-AMP -> ATP + H+ + BIOT | cytosol | 6.2.1.11 | peg.5635 | -